reconA (resendislab/Modeling_Heterogeneity_Cancer_Metabolism_MICOM), a genome-scale metabolic model of Homo sapiens: subsystems with one or two reactions

- 2 acetyl-CoA(4-) -> coenzyme A(4-) + acetoacetyl-CoA(4-) in the mitochondrion. acetyl-CoA C-acetyltransferase, mitochondrial (EC 2.3.1.9), encoded by (HADHA [HGNC:4801] and HADHB [HGNC:4803]) or ACAT1 [HGNC:93].
Subsystem: Tryptophan metabolism

- FADH2(2-) [mitochondrion] + (E)-hexadec-2-enoyl-CoA(4-) [cytoplasm] + 4 H+ [mitochondrion] -> FAD [mitochondrion] + fatty acyl-CoA [cytoplasm]. R group artificial flux (C16:1), no gene assigned.
- fatty acyl-CoA <-> palmitoyl-CoA(4-) + 4 H+ in the cytoplasm. R group to palmitate conversion, no gene assigned. cytosolic conversion of pooled FA into palmitate (so subsequent transport into mit w/ FA oxidation can occur). Since Carbon stoichiometry normalized wrt C16 ratio between Rgroupcoa and pmtcoa is 1:1 HR fatty acid metabolism - R groups = acyl groups, Rtotal, Rtotal2, Rtotal3 correspond to three possible acyl groups added to glycerol R1 - C16 groups R2 - essential FA + associated derivatives R3 - non-essential, dietary FA (C18) R4 - monounsaturated FA R5 -other (C26, C24) NJ
Subsystem: R group synthesis

- 2 hydrogen peroxide -> dioxygen + 2 H2O in the mitochondrion. catalase (EC 1.11.1.6), encoded by CAT [HGNC:1516]. PMID 1657986, 3755525.
Subsystem: ROS detoxification

- hydrogen peroxide + 2 glutathionate(1-) -> 2 H2O + glutathione disulfide(2-) in the cytoplasm. glutathione peroxidase (EC 1.11.1.9), encoded by GPX1 [HGNC:4553] or GPX2 [HGNC:4554] or GPX4 [HGNC:4556] or PRDX1 [HGNC:9352] or PRDX2 [HGNC:9353]. PMID 15802613, 17015272, 17015273.
Subsystem: Glutathione metabolism

- 5-O-phosphonato-alpha-D-ribofuranosyl diphosphate(5-) + guanine -> diphosphate(3-) + GMP(2-) in the cytoplasm. guanine phosphoribosyltransferase (EC 2.4.2.8), encoded by HPRT1 [HGNC:5157]. PMID 3008106, 6853490. Guanine and 6-mercaptopurine can replace hypoxanthine EC added (2.4.2.7 makes the same reaction) IT
Subsystem: Nucleotide salvage pathway

- dioxygen + H+ + NADPH(4-) -> hydrogen peroxide + NADP(3-) in the cytoplasm. Hydrogen peroxide synthesis (NADPH dependent) (EC 1.6.3.1), encoded by DUOX2 [HGNC:13273] or DUOX1 [HGNC:3062]. PMID 15677770, 15972824. SAB lumped reaction--first O2 goes to superoxide radical, then dismutes to H2O2
Subsystem: Tyrosine metabolism

- coenzyme A(4-) + ATP(4-) + mesaconate(2-) <-> ADP(3-) + phosphate + mesaconyl-CoA in the mitochondrion. mesaconate--CoA ligase (ADP-forming), mitochondrial (EC 6.2.1.5), no gene assigned. PMID 13783048.
- coenzyme A(4-) + GTP(4-) + mesaconate(2-) <-> phosphate + GDP(3-) + mesaconyl-CoA in the mitochondrion. mesaconate--CoA ligase (GDP-forming) (EC 6.2.1.4), no gene assigned. PMID 13783048.
Subsystem: C5-branched dibasic acid metabolism

- H2O + acryloyl-CoA(4-) -> 3-hydroxypropanoyl-CoA(4-) in the mitochondrion. Propenoyl-CoA hydrolase (m) (EC 4.2.1.17), encoded by ECHS1 [HGNC:3151] or EHHADH [HGNC:3247] or (HADHA [HGNC:4801] and HADHB [HGNC:4803]) or AUH [HGNC:890]. PMID 8824301. SAB made up name because name in KEGG seemed wrong. in vitro assay
Subsystem: beta-Alanine metabolism

- cholesta-5,7-dien-3beta-ol <-> Previtamin D3 in the cytoplasm. Previtamin D3 formation, no gene assigned. PMID 6281884. This reaction takes place in skin and needs UV 290-305. based on Vitamins, G.F.M. Ball,2004, Blackwell publishing, 1st ed (book) pg.194 IT
- Previtamin D3 <-> calciol in the cytoplasm. Vitamin D3 formation, no gene assigned. PMID 8392061. This reaction takes place in skin and needs body temperature based on Vitamins, G.F.M. Ball,2004, Blackwell publishing, 1st ed (book) pg.194 IT
Subsystem: Vitamin D metabolism

- H2O + 2 NAD(1-) + UDP-D-glucose(2-) -> 3 H+ + 2 NADH(2-) + UDP-alpha-D-glucuronate(3-) in the cytoplasm. UDPglucose 6-dehydrogenase (EC 1.1.1.22), encoded by UGDH [HGNC:12525]. PMID 9296457, 9737970.
Subsystem: Starch and sucrose metabolism

- UTP(4-) + D-fructose 6-phosphate(2-) -> H+ + UDP(3-) + keto-D-fructose 1,6-bisphosphate in the cytoplasm. UTP:D-fructose-6-phosphate 1-phosphotransferase EC:2.7.1.11, no gene assigned. PMID 11945275, 4276999.
Subsystem: Fructose and mannose metabolism

- H2O + 3-hydroxypropanoyl-CoA(4-) -> H+ + coenzyme A(4-) + 3-hydroxypropionate in the mitochondrion. 3-hydroxyisobutyryl-CoA hydrolase beta-Alanine metabolism / Propanoate metabolism EC:3.1.2.4, encoded by HIBCH [HGNC:4908]. PMID 10989434, 8188708, 8824301.
Subsystem: CoA synthesis

- H+ + NADH(2-) + FAD <-> NAD(1-) + FADH2(2-) in the cytoplasm. RE3347 (EC 1.5.1.29), no gene assigned. PMID 10620517.
Subsystem: Vitamin B2 metabolism